One subsystem of 1080_or_mb1_mdr_rdr_dp_mb2_lib_bz_fix (JorgeAEP/JorgeEspejel_MasterThesis), a genome-scale metabolic model of an organism or community that the file does not name: 7 reactions and 4 genes.
The model file names no subsystems; reactions are grouped by the subsystem or pathway that their identifiers have in BiGG, VMH, KEGG or MetaCyc, so a group may be only a fragment of its pathway.

reaction | equation | compartment | EC | gene rule | PMID
3-hydroxyacyl-CoA dehydratase (3-hydroxyisobutyryl-CoA) (mitochondria) | 2-Methylprop-2-enoyl-CoA + H2O -> (S)-3-Hydroxyisobutyryl-CoA | cytosol | 4.2.1.17 | NOCFIE_04651 | -
2 Methylprop 2 enoyl CoA  2 Methylbut 2 enoyl CoA | Trans-2-Methylbut-2-enoyl-CoA + H2O -> (S)-3-Hydroxy-2-methylbutyryl-CoA | cytosol | 4.2.1.17 | NOCFIE_04651 | -
3 hydroxyacyl CoA dehydrogenase  2 Methylacetoacetyl CoA | (S)-3-Hydroxy-2-methylbutyryl-CoA + NAD+ <-> 2-Methyl-3-acetoacetyl-CoA + H+ + NADH | cytosol | 1.1.1.178, 1.1.1.35 | NOCFIE_00610 or NOCFIE_04648 | -
2-Methylacetyl-CoA thiolase | 2-Methyl-3-acetoacetyl-CoA + CoA -> Acetyl-CoA + Propanoyl-CoA | cytosol | 2.3.1.16, 2.3.1.9 | - | -
MCTC_1 | 3-Methylbut-2-enoyl-CoA + ATP + Bicarbonate -> 3-Methylglutaconyl-CoA + ADP + Phosphate + H+ | cytosol | - | NOCFIE_03888 | -
Methylglutaconyl-CoA hydratase | 3-Methylglutaconyl-CoA + H2O <-> Hydroxymethylglutaryl CoA | cytosol | 4.2.1.18 | - | -
2-oxoisovalerate dehydrogenase (acylating; 3-methyl-2-oxopentanoate) | (S)-3-Methyl-2-oxopentanoate + CoA + NAD+ -> 2-Methylbutanoyl-CoA + CO2 + NADH | cytosol | 1.2.1.25 | - | -

Genes: NOCFIE_04651, NOCFIE_00610, NOCFIE_04648, NOCFIE_03888

Subsystem: Valine, leucine and isoleucine degradation